AGORA2 Helicobacter pylori NQ1671: Miscellaneous
Organism: Helicobacter pylori NQ1671
12 reactions and 19 genes.
Reactions are grouped by the subsystem they have in other AGORA2 strains.

reaction | equation | compartment | EC | gene rule | PMID
Amide hydrolase | Amide + H2O <=> R total + Ammonium | cytoplasm | - | HPNQ1671_RS06145 | -
cyclic 2,3-diphosphoglycerate synthase | 2,3-bisphosphonato-D-glycerate(5-) + ATP + H+ <=> ADP + Cyclic 2,3-bisphospho-D-glycerate + phosphate | cytoplasm | - | HPNQ1671_RS03120 | -
D-Glyceraldehyde 3-phosphate phosphatase | L-arginine + Glyceraldehyde 3-phosphate <=> H+ + L-N2-(2-Carboxyethyl)arginine + phosphate | cytoplasm | - | HPNQ1671_RS04155 or WP_000346569.1 | -
Carboxylic Acid Dissociation | CO2 + H2O <=> H+ + Bicarbonate | cytoplasm | 4.2.1.1 | WP_001993161.1 or HPNQ1671_RS00420 or HPNQ1671_RS06470 or WP_000387096.1 or WP_000650264.1 | -
Peptidylproline Cis-Trans-Isomerase | Peptidylproline-(Omega=0) <=> Peptidylproline-(Omega=180) | cytoplasm | 5.2.1.8 | WP_025446900.1 | -
S-Adenosyl-L-Methionine:tRNA Guanine N7-Methyltransferase; | tRNA-Containing-N7-Methylguanine + S-Adenosyl-L-homocysteine + H+ <=> tRNA-Guanine + S-Adenosyl-L-methionine | cytoplasm | 2.1.1.33 | WP_001993472.1 or WP_000049820.1 | -
Aminoacyl-tRNA Aminoacylhydrolase | N-Substituted-Aminoacyl-tRNA + H2O => N-Substituted-Amino-Acid + tRNA | cytoplasm | 3.1.1.29 | HPNQ1671_RS03370 | -
alcohol:NAD+ oxidoreductase | 2-Hydroxymethylnaphthalene + NAD+ <=> 2-Naphthaldehyde + H+ + NADH | cytoplasm | - | HPNQ1671_RS00170 | -
alcohol:NAD+ oxidoreductase | 1-Hydroxymethylnaphthalene + NAD+ <=> 1-Naphthaldehyde + H+ + NADH | cytoplasm | - | HPNQ1671_RS00170 | -
primary_alcohol:NAD+ oxidoreductase | Primary alcohol + NAD+ <=> Aldehyde + H+ + NADH | cytoplasm | - | HPNQ1671_RS00170 | -
Peroxidase (Multiple Substrates) | Hydrogen peroxide + methanol => formaldehyde + 2 H2O | cytoplasm | 1.11.1.21, 1.11.1.6, 1.11.1.7 | HPNQ1671_RS01950 or WP_000247395.1 or WP_000719551.1 or HPNQ1671_RS03295 or WP_000961644.1 | -
Secondary_alcohol:NAD+ oxidoreductase | Secondary alcohol + NAD+ <=> H+ + Ketone + NADH | cytoplasm | - | HPNQ1671_RS00170 | -

Genes: HPNQ1671_RS06145, HPNQ1671_RS03120, HPNQ1671_RS04155, WP_000346569.1, WP_001993161.1, HPNQ1671_RS00420, HPNQ1671_RS06470, WP_000387096.1, WP_000650264.1, WP_025446900.1, WP_001993472.1, WP_000049820.1, HPNQ1671_RS03370, HPNQ1671_RS00170, HPNQ1671_RS01950, WP_000247395.1, WP_000719551.1, HPNQ1671_RS03295, WP_000961644.1